Lactobacillus taiwanensis strain 111w (Tjmoutinho/Lactobacillus): Reactions with no subsystem (part 1 of 2)
Organism: Lactobacillus taiwanensis
246 reactions and 176 genes.

1. N-Acyl-L-aspartate amidohydrolase, EC 3.5.1.15
   H2O + N-Acyl-L-aspartate ⇌ L-Aspartate + Carboxylic acid  (cytosol)
   Genes: 508451_._13_._peg_._501

2. aminopeptidase, EC 3.4.13.18
   H2O + gly-asp-L ⇌ Glycine + L-Aspartate  (cytosol)
   Genes: 508451_._13_._peg_._1600 or 508451_._13_._peg_._1648

3. Gly-Phe aminopeptidase, EC 3.4.11.2
   H2O + Gly-Phe ⇌ Glycine + L-Phenylalanine  (cytosol)
   Genes: 508451_._13_._peg_._1600 or 508451_._13_._peg_._1648

4. aminopeptidase, EC 3.4.13.18
   H2O + L-alanylglycine ⇌ Glycine + L-Alanine  (cytosol)
   Genes: 508451_._13_._peg_._1600 or 508451_._13_._peg_._1648

5. Gly-Try aminopeptidase, EC 3.4.11.2
   H2O + Gly-Tyr ⇌ Glycine + L-Tyrosine  (cytosol)
   Genes: 508451_._13_._peg_._1600 or 508451_._13_._peg_._1648

6. aminopeptidase, EC 3.4.13.18
   H2O + Gly-Gln ⇌ Glycine + L-Glutamine  (cytosol)
   Genes: 508451_._13_._peg_._1600 or 508451_._13_._peg_._1648

7. Gly-Cys aminopeptidase, EC 3.4.11.2
   H2O + Gly-Cys ⇌ Glycine + L-Cysteine  (cytosol)
   Genes: 508451_._13_._peg_._1600 or 508451_._13_._peg_._1648

8. methionyl aminopeptidase
   H2O + gly-glu-L ⇌ L-Glutamate + Glycine  (cytosol)
   Genes: 508451_._13_._peg_._1600 or 508451_._13_._peg_._1648

9. 10-Formyltetrahydrofolate:L-glutamate ligase (ADP-forming), EC 6.3.2.12, 6.3.2.17
   ATP + L-Glutamate + 10-Formyltetrahydrofolate → ADP + Phosphate + H+ + 10-Formyl-THF-L-glutamate  (cytosol)
   Genes: 508451_._13_._peg_._64 and 508451_._13_._peg_._64

10. methionyl aminopeptidase
   H2O + ala-L-glu-L ⇌ L-Glutamate + L-Alanine  (cytosol)
   Genes: 508451_._13_._peg_._1600 or 508451_._13_._peg_._1648

11. 4-Hydroxy-L-glutamate:2-oxoglutarate aminotransferase, EC 2.6.1.23
   2-Oxoglutarate + 4-Hydroxy-L-glutamate ⇌ L-Glutamate + 4-Hydroxy-2-oxoglutarate  (cytosol)
   Genes: 508451_._13_._peg_._110 or 508451_._13_._peg_._111

12. ATP:L-glutamate 1-phosphotransferase, EC 2.7.2.13
   ATP + L-Glutamate + H+ ⇌ ADP + L-Glutamyl 1-phosphate  (cytosol)
   Genes: 508451_._13_._peg_._1837

13. GramPositiveBiomass auto biomass
   41.2914 ATP + 0.00793966 NAD + 0.00793966 NADP + 0.00793966 CoA + 0.00793966 FAD + 0.00793966 Pyridoxal phosphate + 0.00793966 S-Adenosyl-L-methionine + 0.261005 L-Glutamate + 0.00793966 Heme + 0.00793966 Mn2+ + 0.409331 Glycine + 0.00793966 Zn2+ + 0.267561 L-Alanine + 0.0424026 GTP + 0.323695 L-Lysine + 0.148326 L-Aspartate + 0.00793966 GSH + 0.00793966 Sulfate + 0.193398 L-Arginine + 0.0261242 CTP + 0.261005 L-Glutamine + 0.216753 L-Serine + 0.00793966 TPP + 0.00793966 Cu2+ + 0.113498 L-Methionine + 0.0282247 UTP + 0.00793966 Ca2+ + 0.0544956 L-Tryptophan + 0.176189 L-Phenylalanine + 41.257 H+ + 0.11104 L-Tyrosine + 0.056954 L-Cysteine + 0.00793966 Tetrahydrofolate + 0.00793966 Cl- + 0.34746 L-Leucine + 0.0176694 dATP + 0.00793966 Putrescine + 0.0819482 L-Histidine + 0.161028 L-Proline + 0.148326 L-Asparagine + 0.00793966 Co2+ + 0.307716 L-Valine + 0.186842 L-Threonine + 0.00793966 Calomide + 0.00793966 10-Formyltetrahydrofolate + 0.00793966 K+ + 0.00793966 Riboflavin + 0.00920832 dGTP + 0.00793966 Mg + 0.00793966 Spermidine + 0.270429 L-Isoleucine + 0.00793966 5-Methyltetrahydrofolate + 0.00920832 dCTP + 0.0176694 TTP + 0.00793966 Siroheme + 0.00180606 Bactoprenyl diphosphate + 0.00793966 Fe2+ + 0.00793966 fe3 + 0.00180606 tcam + 0.00793966 ACP + 0.00793966 2-Demethylmenaquinone 8 + 0.00793966 Menaquinone 8 + 0.00858713 phosphatidylethanolamine dioctadecanoyl + 0.00858713 Phosphatidylglycerol dioctadecanoyl + 0.00793966 Ubiquinone-8 + 0.00180606 Peptidoglycan polymer (n subunits) + 0.00180606 glycerol teichoic acid (n=45), linked, unsubstituted + 0.00180606 glycerol teichoic acid (n=45), linked, D-ala substituted + 0.00180606 glycerol teichoic acid (n=45), linked, glucose substituted + 0.00858713 Diisoheptadecanoylphosphatidylethanolamine + 0.00858713 Dianteisoheptadecanoylphosphatidylethanolamine + 0.00858713 Diisoheptadecanoylphosphatidylglycerol + 0.00858713 Dianteisoheptadecanoylphosphatidylglycerol + 0.00180606 Stearoyllipoteichoic acid (n=24), linked, unsubstituted + 0.00180606 Isoheptadecanoyllipoteichoic acid (n=24), linked, unsubstituted + 0.00180606 Anteisoheptadecanoyllipoteichoic acid (n=24), linked, unsubstituted + 0.00180606 Stearoyllipoteichoic acid (n=24), linked, glucose substituted + 0.00180606 Isoheptadecanoyllipoteichoic acid (n=24), linked, glucose substituted + 0.00180606 Anteisoheptadecanoyllipoteichoic acid (n=24), linked, glucose substituted + 0.00180606 Stearoyllipoteichoic acid (n=24), linked, N-acetyl-D-glucosamine + 0.00180606 Isoheptadecanoyllipoteichoic acid (n=24), linked, N-acetyl-D-glucosamine + 0.00180606 Anteisoheptadecanoyllipoteichoic acid (n=24), linked, N-acetyl-D-glucosamine + 0.00180606 Stearoyllipoteichoic acid (n=24), linked, D-alanine substituted + 0.00180606 Isoheptadecanoyllipoteichoic acid (n=24), linked, D-alanine substituted + 0.00180606 Anteisoheptadecanoyllipoteichoic acid (n=24), linked, D-alanine substituted + 0.00858713 Stearoylcardiolipin (B. subtilis) + 0.00858713 Isoheptadecanoylcardiolipin (B. subtilis) + 0.00858713 Anteisoheptadecanoylcardiolipin (B. subtilis) + Protein biosynthesis + DNA replication + RNA transcription → 45.354 H2O + 41.257 ADP + 41.2491 Phosphate + 0.184902 PPi + 0.00793966 Dimethylbenzimidazole + 0.00793966 Cobinamide + Biomass + 0.00793966 apo-ACP + 0.00722423 Peptidoglycan polymer (n-1 subunits)  (cytosol)

14. Peptidoglycan subunit synthesis
   Undecaprenyl-diphospho-N-acetylmuramoyl--N-acetylglucosamine-L-ala-D-glu-meso-2-6-diaminopimeloyl-D-ala-D-ala + Peptidoglycan polymer (n-1 subunits) ⇌ Bactoprenyl diphosphate + Peptidoglycan polymer (n subunits)  (cytosol)
   Genes: 508451_._13_._peg_._45 or 508451_._13_._peg_._474 or 508451_._13_._peg_._636

15. Teichoic acid (unsubstituted) export, EC 3.6.3.40
   Prenol-45n teichoic acid + Peptidoglycan polymer (n-1 subunits) → H+ + Undecaprenylphosphate + glycerol teichoic acid (n=45), linked, unsubstituted  (cytosol)

16. Teichoic acid (D-alanine substituted) export, EC 3.6.3.40
   Prenol-45n teichoic acid-alanine substituted + Peptidoglycan polymer (n-1 subunits) → H+ + Undecaprenylphosphate + glycerol teichoic acid (n=45), linked, D-ala substituted  (cytosol)

17. Teichoic acid (glucose substituted) export, EC 3.6.3.40
   Prenol-45n teichoic acid-glucose substituted + Peptidoglycan polymer (n-1 subunits) → H+ + Undecaprenylphosphate + glycerol teichoic acid (n=45), linked, glucose substituted  (cytosol)

18. methionyl aminopeptidase
   H2O + ala-L-Thr-L ⇌ L-Alanine + L-Threonine  (cytosol)
   Genes: 508451_._13_._peg_._1600 or 508451_._13_._peg_._1648

19. aminopeptidase, EC 3.4.13.18
   H2O + Ala-Gln ⇌ L-Alanine + L-Glutamine  (cytosol)
   Genes: 508451_._13_._peg_._1600 or 508451_._13_._peg_._1648

20. aminopeptidase, EC 3.4.13.18
   H2O + ala-L-asp-L ⇌ L-Alanine + L-Aspartate  (cytosol)
   Genes: 508451_._13_._peg_._1600 or 508451_._13_._peg_._1648

21. aminopeptidase, EC 3.4.13.18
   H2O + Ala-His ⇌ L-Alanine + L-Histidine  (cytosol)
   Genes: 508451_._13_._peg_._1600 or 508451_._13_._peg_._1648

22. methionyl aminopeptidase
   H2O + H+ + met-L-ala-L ⇌ L-Alanine + L-Methionine  (cytosol)
   Genes: 508451_._13_._peg_._1600 or 508451_._13_._peg_._1648

23. aminopeptidase, EC 3.4.13.18
   H2O + Gly-Met ⇌ Glycine + L-Methionine  (cytosol)
   Genes: 508451_._13_._peg_._1600 or 508451_._13_._peg_._1648

24. Gly-Leu aminopeptidase, EC 3.4.11.2
   H2O + Gly-Leu ⇌ Glycine + L-Leucine  (cytosol)
   Genes: 508451_._13_._peg_._1600 or 508451_._13_._peg_._1648

25. Glycodeoxycholate amidohydrolase, EC 3.5.1.24
   H2O + Glycodeoxycholate ⇌ Glycine + Deoxycholate  (cytosol)
   Genes: 508451_._13_._peg_._1169

26. methionyl aminopeptidase
   H2O + gly-asn-L ⇌ Glycine + L-Asparagine  (cytosol)
   Genes: 508451_._13_._peg_._1600 or 508451_._13_._peg_._1648

27. Taurodeoxycholate amidohydrolase, EC 3.5.1.24
   H2O + Taurodeoxycholate ⇌ Taurine + Deoxycholate  (cytosol)
   Genes: 508451_._13_._peg_._1169

28. thiazole phosphate synthesis
   ATP + L-Tyrosine + L-Cysteine + 1-deoxy-D-xylulose5-phosphate → H2O + CO2 + PPi + AMP + L-Alanine + 2 H+ + 4-Methyl-5--2-phosphoethyl-thiazole + 4-Hydroxy-benzylalcohol  (cytosol)
   Genes: 508451_._13_._peg_._592

29. O-Acylcarnitine acylhydrolase, EC 3.1.1.28
   H2O + O-Acylcarnitine ⇌ Carboxylic acid + H+ + Carnitine  (cytosol)
   Genes: 508451_._13_._peg_._416

30. rxn07056, EC 3.5.1.1, 3.5.1.12, 3.5.1.19
   H2O + Amide ⇌ NH3 + Carboxylic acid  (cytosol)
   Genes: 508451_._13_._peg_._1292

31. isohexadecanoyl-lipoteichoic acid synthesis (n=24), linked, unsubstituted, EC 2.7.8.12
   24 CDPglycerol + Diglucosyl-1,2 diisohexadecanoylglycerol ⇌ 24 CMP + 24 H+ + Isohexadecanoyllipoteichoic acid (n=24), linked, unsubstituted  (cytosol)
   Genes: 508451_._13_._peg_._1164

32. isohexadecanoyl-lipoteichoic acid synthesis (n=24), unlinked, D-alanine substituted
   24 ATP + 24 D-Alanine + Isohexadecanoyllipoteichoic acid (n=24), linked, unsubstituted → 24 PPi + 24 AMP + 48 H+ + Isohexadecanoyllipoteichoic acid (n=24), linked, D-alanine substituted  (cytosol)
   Genes: 508451_._13_._peg_._1447

33. isohexadecanoyl-lipoteichoic acid synthesis (n=24), linked, glucose substituted, EC 2.4.1.52
   24 UDP-glucose + Isohexadecanoyllipoteichoic acid (n=24), linked, unsubstituted ⇌ 24 UDP + Isohexadecanoyllipoteichoic acid (n=24), linked, glucose substituted  (cytosol)
   Genes: 508451_._13_._peg_._191

34. DNA replication
   → DNA replication  (cytosol)
   Genes: (508451_._13_._peg_._1044 or 508451_._13_._peg_._147) and 508451_._13_._peg_._1050 and 508451_._13_._peg_._1051 and 508451_._13_._peg_._1058 and 508451_._13_._peg_._1170 and 508451_._13_._peg_._1348 and 508451_._13_._peg_._1350 and 508451_._13_._peg_._1351 and 508451_._13_._peg_._1354 and 508451_._13_._peg_._1355 and 508451_._13_._peg_._1452 and 508451_._13_._peg_._1582 and 508451_._13_._peg_._1583 and 508451_._13_._peg_._1661 and 508451_._13_._peg_._1682 and 508451_._13_._peg_._376 and 508451_._13_._peg_._662 and 508451_._13_._peg_._668 and 508451_._13_._peg_._9

35. ATP:D-ribose-5-phosphate 1-phosphotransferase, EC 2.7.1.18
   ATP + H+ + ribose-5-phosphate ⇌ ADP + Ribose 1,5-bisphosphate  (cytosol)
   Genes: 508451_._13_._peg_._95

36. isohexadecanoyl-phosphatidate cytidylyltransferase, EC 2.7.7.41
   CTP + 1,2-diisohexadecanoyl-sn-glycerol 3-phosphate ⇌ PPi + H+ + CDP-1,2-diisohexadecanoylglycerol  (cytosol)
   Genes: 508451_._13_._peg_._1707

37. isohexadecanoyl-CDPdiacylglycerol:sn-glycerol-3-phosphate 3-phosphatidyltransferase, EC 2.7.8.5
   Glycerol-3-phosphate + CDP-1,2-diisohexadecanoylglycerol ⇌ CMP + Diisohexadecanoylphosphatidylglycerophosphate  (cytosol)
   Genes: 508451_._13_._peg_._406

38. rxn03463, EC 2.4.99.8
   CMP-N-acetylneuraminate + GT1a ⇌ CMP + H+ + GQ1  (cytosol)
   Genes: 508451_._13_._peg_._1655

39. Acylneuraminyl hydrolase, EC 3.2.1.18
   Neu5Ac + GT1b ⇌ H2O + GQ1  (cytosol)
   Genes: 508451_._13_._peg_._867

40. Lactose galactohydrolase, EC 3.2.1.108, 3.2.1.23
   H2O + LACT ⇌ D-Glucose + Galactose  (cytosol)
   Genes: 508451_._13_._peg_._1857 or 508451_._13_._peg_._1854 or 508451_._13_._peg_._1858 or 508451_._13_._peg_._1854

41. Maltodextrin glucosidase (maltopentaose)
   H2O + Maltopentaose ⇌ D-Glucose + Maltotetraose  (cytosol)
   Genes: 508451_._13_._peg_._850

42. Maltodextrin glucosidase (maltohexaose)
   H2O + Maltohexaose ⇌ D-Glucose + Maltopentaose  (cytosol)
   Genes: 508451_._13_._peg_._850

43. Maltodextrin glucosidase (maltotetraose)
   H2O + Maltotetraose ⇌ D-Glucose + Amylotriose  (cytosol)
   Genes: 508451_._13_._peg_._850

44. D-glucose aldose-ketose-isomerase, EC 5.3.1.5
   D-Glucose ⇌ D-Fructose  (cytosol)
   Genes: 508451_._13_._peg_._103

45. ATP:D-fructose 6-phosphotransferase, EC 2.7.1.1, 2.7.1.4
   ATP + D-Fructose ⇌ ADP + H+ + D-fructose-6-phosphate  (cytosol)
   Genes: 508451_._13_._peg_._1342

46. ITP:D-fructose-6-phosphate 1-phosphotransferase, EC 2.7.1.11
   ITP + D-fructose-6-phosphate ⇌ H+ + IDP + D-fructose-1,6-bisphosphate  (cytosol)
   Genes: 508451_._13_._peg_._1400 or 508451_._13_._peg_._1401

47. UTP:D-fructose-6-phosphate 1-phosphotransferase, EC 2.7.1.11
   UTP + D-fructose-6-phosphate ⇌ UDP + H+ + D-fructose-1,6-bisphosphate  (cytosol)
   Genes: 508451_._13_._peg_._1400 or 508451_._13_._peg_._1401

48. ADP:D-fructose-6-phosphate 1-phosphotransferase, EC 2.7.1.146
   ADP + D-fructose-6-phosphate ⇌ AMP + 2 H+ + D-fructose-1,6-bisphosphate  (cytosol)
   Genes: 508451_._13_._peg_._1515

49. CTP:D-fructose-6-phosphate 1-phosphotransferase, EC 2.7.1.11
   CTP + D-fructose-6-phosphate ⇌ H+ + CDP + D-fructose-1,6-bisphosphate  (cytosol)
   Genes: 508451_._13_._peg_._1400 or 508451_._13_._peg_._1401

50. D-mannose-6-phosphate aldose-ketose-isomerase, EC 5.3.1.8
   D-mannose-6-phosphate ⇌ D-fructose-6-phosphate  (cytosol)
   Genes: 508451_._13_._peg_._109

51. D-glucose-6-phosphate aldose-ketose-isomerase, EC 5.3.1.9
   D-glucose-6-phosphate ⇌ D-fructose-6-phosphate  (cytosol)
   Genes: 508451_._13_._peg_._103

52. Maltodextrin glucosidase (maltoheptaose)
   H2O + Maltoheptaose ⇌ D-Glucose + Maltohexaose  (cytosol)
   Genes: 508451_._13_._peg_._850

53. beta-glucosidase (methyl-alpha-D-glucoside), EC 3.2.1.21
   H2O + alpha-Methyl-D-glucoside ⇌ D-Glucose + Methanol  (cytosol)
   Genes: 508451_._13_._peg_._867

54. beta-glucosidase, EC 3.2.1.21
   H2O + beta-Methylglucoside ⇌ D-Glucose + Methanol  (cytosol)
   Genes: 508451_._13_._peg_._867

55. Gal-beta1->3GalNAc-beta1->4Gal-beta1->4Glc-beta1->1'Cer galactohydrolase, EC 3.2.1.23
   H2O + GA1 ⇌ Galactose + GA2  (cytosol)
   Genes: 508451_._13_._peg_._1854

56. rxn06752, EC 3.2.1.18
   H2O + GM2 ⇌ Neu5Ac + GA2  (cytosol)
   Genes: 508451_._13_._peg_._867

57. rxn06394, EC 3.2.1.18
   Neu5Ac + LacCer ⇌ H2O + GM3  (cytosol)
   Genes: 508451_._13_._peg_._867

58. rxn03467, EC 3.2.1.18
   H2O + GT1b ⇌ Neu5Ac + GD1b  (cytosol)
   Genes: 508451_._13_._peg_._867

59. rxn06760, EC 3.2.1.18
   Neu5Ac + GM1 ⇌ H2O + GD1a  (cytosol)
   Genes: 508451_._13_._peg_._867

60. rxn03185, EC 2.4.99.8
   CMP-N-acetylneuraminate + GD1a ⇌ CMP + H+ + GT1b  (cytosol)
   Genes: 508451_._13_._peg_._1655

61. rxn06759, EC 2.4.99.8
   CMP-N-acetylneuraminate + GM1 ⇌ CMP + H+ + GD1b  (cytosol)
   Genes: 508451_._13_._peg_._1655

62. ATP:nucleoside-phosphate phosphotransferase, EC 2.7.4.4
   ATP + Nucleoside phosphate ⇌ ADP + NDP  (cytosol)
   Genes: 508451_._13_._peg_._1659

63. CDP-diacylglycerol synthetase (n-C14:1), EC 2.7.7.41
   CTP + 1,2-ditetradec-7-enoyl-sn-glycerol 3-phosphate ⇌ PPi + H+ + CDP-1,2-ditetradec-7-enoylglycerol  (cytosol)
   Genes: 508451_._13_._peg_._1707

64. Phosphatidylglycerol synthase (n-C14:1), EC 2.7.8.5
   Glycerol-3-phosphate + CDP-1,2-ditetradec-7-enoylglycerol ⇌ CMP + Phosphatidylglycerophosphate ditetradec-7-enoyl  (cytosol)
   Genes: 508451_._13_._peg_._406

65. Glycerophosphodiester phosphodiesterase (Glycerophosphoglycerol), EC 3.1.4.46
   H2O + Glycerophosphoglycerol ⇌ H+ + Glycerol-3-phosphate + Glycerol  (cytosol)
   Genes: 508451_._13_._peg_._1911 or 508451_._13_._peg_._476

66. isopentadecanoyl-CDPdiacylglycerol:sn-glycerol-3-phosphate 3-phosphatidyltransferase, EC 2.7.8.5
   Glycerol-3-phosphate + CDP-1,2-diisopentadecanoylglycerol ⇌ CMP + Diisopentadecanoylphosphatidylglycerophosphate  (cytosol)
   Genes: 508451_._13_._peg_._406

67. anteisopentadecanoyl-CDPdiacylglycerol:sn-glycerol-3-phosphate 3-phosphatidyltransferase, EC 2.7.8.5
   Glycerol-3-phosphate + CDP-1,2-dianteisopentadecanoylglycerol ⇌ CMP + Dianteisopentadecanoylphosphatidylglycerophosphate  (cytosol)
   Genes: 508451_._13_._peg_._406

68. Phosphatidylglycerol synthase (n-C16:0), EC 2.7.8.5
   Glycerol-3-phosphate + CDP-1,2-dihexadecanoylglycerol ⇌ CMP + Phosphatidylglycerophosphate dihexadecanoyl  (cytosol)
   Genes: 508451_._13_._peg_._406

69. Phosphatidylglycerol synthase (n-C18:1), EC 2.7.8.5
   Glycerol-3-phosphate + CDP-1,2-dioctadec-11-enoylglycerol ⇌ CMP + Phosphatidylglycerophosphate dioctadec-11-enoyl  (cytosol)
   Genes: 508451_._13_._peg_._406

70. Phosphatidylglycerol synthase (n-C18:0), EC 2.7.8.5
   Glycerol-3-phosphate + CDP-1,2-dioctadecanoylglycerol ⇌ CMP + Phosphatidylglycerophosphate dioctadecanoyl  (cytosol)
   Genes: 508451_._13_._peg_._406

71. anteisoheptadecanoyl-CDPdiacylglycerol:sn-glycerol-3-phosphate 3-phosphatidyltransferase, EC 2.7.8.5
   Glycerol-3-phosphate + CDP-1,2-dianteisoheptadecanoylglycerol ⇌ CMP + Dianteisoheptadecanoylphosphatidylglycerophosphate  (cytosol)
   Genes: 508451_._13_._peg_._406

72. anteisoheptadecanoyl-Phosphatidylglycerophosphate phosphohydrolase, EC 3.1.3.27
   H2O + Dianteisoheptadecanoylphosphatidylglycerophosphate → Phosphate + H+ + Dianteisoheptadecanoylphosphatidylglycerol  (cytosol)

73. anteisoheptadecanoyl-cardiolipin synthase
   2 Dianteisoheptadecanoylphosphatidylglycerol → Glycerol + Anteisoheptadecanoylcardiolipin (B. subtilis)  (cytosol)

74. Phosphatidylglycerol synthase (n-C14:0), EC 2.7.8.5
   Glycerol-3-phosphate + CDP-1,2-ditetradecanoylglycerol ⇌ CMP + Phosphatidylglycerophosphate ditetradecanoyl  (cytosol)
   Genes: 508451_._13_._peg_._406

75. isoheptadecanoyl-CDPdiacylglycerol:sn-glycerol-3-phosphate 3-phosphatidyltransferase, EC 2.7.8.5
   Glycerol-3-phosphate + CDP-1,2-diisoheptadecanoylglycerol ⇌ CMP + Diisoheptadecanoylphosphatidylglycerophosphate  (cytosol)
   Genes: 508451_._13_._peg_._406

76. isoheptadecanoyl-Phosphatidylglycerophosphate phosphohydrolase, EC 3.1.3.27
   H2O + Diisoheptadecanoylphosphatidylglycerophosphate → Phosphate + H+ + Diisoheptadecanoylphosphatidylglycerol  (cytosol)

77. isoheptadecanoyl-cardiolipin synthase
   2 Diisoheptadecanoylphosphatidylglycerol → Glycerol + Isoheptadecanoylcardiolipin (B. subtilis)  (cytosol)

78. isotetradecanoyl-CDPdiacylglycerol:sn-glycerol-3-phosphate 3-phosphatidyltransferase, EC 2.7.8.5
   Glycerol-3-phosphate + CDP-1,2-diisotetradecanoylglycerol ⇌ CMP + Diisotetradecanoylphosphatidylglycerophosphate  (cytosol)
   Genes: 508451_._13_._peg_._406

79. Phosphatidylglycerol synthase (n-C12:0), EC 2.7.8.5
   Glycerol-3-phosphate + CDP-1,2-didodecanoylglycerol ⇌ CMP + Phosphatidylglycerophosphate didodecanoyl  (cytosol)
   Genes: 508451_._13_._peg_._406

80. Phosphatidylglycerol synthase (n-C16:1), EC 2.7.8.5
   Glycerol-3-phosphate + CDP-1,2-dihexadec-9-enoylglycerol ⇌ CMP + Phosphatidylglycerophosphate dihexadec-9-enoyl  (cytosol)
   Genes: 508451_._13_._peg_._406

81. Lysophospholipase L2 (2-acylglycerophosphotidate, n-C18:0), EC 3.1.1.5
   2 H+ + Glycerol-3-phosphate + ocdca → H2O + 2-octadecanoyl-sn-glycerol 3-phosphate  (cytosol)

82. Phospholipase A1 (phosphatidate, n-C18:0) (periplasm), EC 3.1.1.32
   H+ + ocdca + 2-octadecanoyl-sn-glycerol 3-phosphate → H2O + 1,2-dioctadecanoyl-sn-glycerol 3-phosphate  (cytosol)

83. CDP-diacylglycerol synthetase (n-C18:0), EC 2.7.7.41
   CTP + 1,2-dioctadecanoyl-sn-glycerol 3-phosphate ⇌ PPi + H+ + CDP-1,2-dioctadecanoylglycerol  (cytosol)
   Genes: 508451_._13_._peg_._1707

84. Phosphatidate phosphatase (n-C18:0), EC 3.1.3.4
   H2O + 1,2-dioctadecanoyl-sn-glycerol 3-phosphate → Phosphate + H+ + 1,2-Diacyl-sn-glycerol dioctadecanoyl  (cytosol)

85. stearoyl-UDP-glucosyltransferase (monoglucosyl)
   UDP-glucose + 1,2-Diacyl-sn-glycerol dioctadecanoyl → UDP + Monoglucosyl-1,2 distearoylglycerol  (cytosol)

86. stearoyl-UDP-glucosyltransferase (diglucosyl)
   UDP-glucose + Monoglucosyl-1,2 distearoylglycerol → UDP + Diglucosyl-1,2 distearoylglycerol  (cytosol)

87. stearoyl-lipoteichoic acid synthesis (n=24), linked, unsubstituted, EC 2.7.8.12
   24 CDPglycerol + Diglucosyl-1,2 distearoylglycerol ⇌ 24 CMP + 24 H+ + Stearoyllipoteichoic acid (n=24), linked, unsubstituted  (cytosol)
   Genes: 508451_._13_._peg_._1164

88. stearoyl-lipoteichoic acid synthesis (n=24), linked, glucose substituted, EC 2.4.1.52
   24 UDP-glucose + Stearoyllipoteichoic acid (n=24), linked, unsubstituted ⇌ 24 UDP + Stearoyllipoteichoic acid (n=24), linked, glucose substituted  (cytosol)
   Genes: 508451_._13_._peg_._191

89. stearoyl-lipoteichoic acid synthesis (n=24), unlinked, D-alanine substituted
   24 ATP + 24 D-Alanine + Stearoyllipoteichoic acid (n=24), linked, unsubstituted → 24 PPi + 24 AMP + 48 H+ + Stearoyllipoteichoic acid (n=24), linked, D-alanine substituted  (cytosol)
   Genes: 508451_._13_._peg_._1447

90. stearoyl-lipoteichoic acid synthesis (n=24), linked, N-acetylglucosamine substituted, EC 2.7.8.-
   24 UDP-N-acetylglucosamine + Stearoyllipoteichoic acid (n=24), linked, unsubstituted → 24 UDP + Stearoyllipoteichoic acid (n=24), linked, N-acetyl-D-glucosamine  (cytosol)

91. anteisoheptadecanoyl-glycerol-3-phosphate O-acyltransferase, EC 2.3.1.15
   Glycerol-3-phosphate + fa12coa → CoA + 1-anteisoheptadecanoyl-sn-glycerol 3-phosphate  (cytosol)

92. anteisoheptadecanoyl-1-acylglycerol-3-phosphate O-acyltransferase, EC 2.3.1.51
   fa12coa + 1-anteisoheptadecanoyl-sn-glycerol 3-phosphate → CoA + H+ + 1,2-dianteisoheptadecanoyl-sn-glycerol 3-phosphate  (cytosol)

93. anteisoheptadecanoyl-phosphatidate cytidylyltransferase, EC 2.7.7.41
   CTP + 1,2-dianteisoheptadecanoyl-sn-glycerol 3-phosphate ⇌ PPi + H+ + CDP-1,2-dianteisoheptadecanoylglycerol  (cytosol)
   Genes: 508451_._13_._peg_._1707

94. anteisoheptadecanoyl-CDPdiacylglycerol-serine O-phosphatidyltransferase, EC 2.7.8.8
   L-Serine + CDP-1,2-dianteisoheptadecanoylglycerol → CMP + 2 H+ + Dianteisoheptadecanoylphosphatidylserine  (cytosol)

95. anteisoheptadecanoyl-phosphatidylserine decarboxylase, EC 4.1.1.65
   2 H+ + Dianteisoheptadecanoylphosphatidylserine → CO2 + Dianteisoheptadecanoylphosphatidylethanolamine  (cytosol)

96. anteisoheptadecanoyl-phosphatidic acid phosphatase, EC 3.1.3.4
   H2O + 1,2-dianteisoheptadecanoyl-sn-glycerol 3-phosphate → Phosphate + H+ + 1,2-Dianteisoheptadecanoyl-sn-glycerol  (cytosol)

97. anteisoheptadecanoyl-UDP-glucosyltransferase (monoglucosyl)
   UDP-glucose + 1,2-Dianteisoheptadecanoyl-sn-glycerol → UDP + Monoglucosyl-1,2 dianteisoheptadecanoylglycerol  (cytosol)

98. anteisoheptadecanoyl-UDP-glucosyltransferase (diglucosyl)
   UDP-glucose + Monoglucosyl-1,2 dianteisoheptadecanoylglycerol → UDP + Diglucosyl-1,2 dianteisoheptadecanoylglycerol  (cytosol)

99. anteisoheptadecanoyl-lipoteichoic acid synthesis (n=24), linked, unsubstituted, EC 2.7.8.12
   24 CDPglycerol + Diglucosyl-1,2 dianteisoheptadecanoylglycerol ⇌ 24 CMP + 24 H+ + Anteisoheptadecanoyllipoteichoic acid (n=24), linked, unsubstituted  (cytosol)
   Genes: 508451_._13_._peg_._1164

100. anteisoheptadecanoyl-lipoteichoic acid synthesis (n=24), linked, glucose substituted, EC 2.4.1.52
   24 UDP-glucose + Anteisoheptadecanoyllipoteichoic acid (n=24), linked, unsubstituted ⇌ 24 UDP + Anteisoheptadecanoyllipoteichoic acid (n=24), linked, glucose substituted  (cytosol)
   Genes: 508451_._13_._peg_._191

101. anteisoheptadecanoyl-lipoteichoic acid synthesis (n=24), unlinked, D-alanine substituted
   24 ATP + 24 D-Alanine + Anteisoheptadecanoyllipoteichoic acid (n=24), linked, unsubstituted → 24 PPi + 24 AMP + 48 H+ + Anteisoheptadecanoyllipoteichoic acid (n=24), linked, D-alanine substituted  (cytosol)
   Genes: 508451_._13_._peg_._1447

102. anteisoheptadecanoyl-lipoteichoic acid synthesis (n=24), linked, N-acetylglucosamine substituted, EC 2.7.8.-
   24 UDP-N-acetylglucosamine + Anteisoheptadecanoyllipoteichoic acid (n=24), linked, unsubstituted → 24 UDP + Anteisoheptadecanoyllipoteichoic acid (n=24), linked, N-acetyl-D-glucosamine  (cytosol)

103. isoheptadecanoyl-glycerol-3-phosphate O-acyltransferase, EC 2.3.1.15
   Glycerol-3-phosphate + fa11coa → CoA + 1-isoheptadecanoyl-sn-glycerol 3-phosphate  (cytosol)

104. isoheptadecanoyl-1-acylglycerol-3-phosphate O-acyltransferase, EC 2.3.1.51
   fa11coa + 1-isoheptadecanoyl-sn-glycerol 3-phosphate → CoA + H+ + 1,2-diisoheptadecanoyl-sn-glycerol 3-phosphate  (cytosol)

105. isoheptadecanoyl-phosphatidate cytidylyltransferase, EC 2.7.7.41
   CTP + 1,2-diisoheptadecanoyl-sn-glycerol 3-phosphate ⇌ PPi + H+ + CDP-1,2-diisoheptadecanoylglycerol  (cytosol)
   Genes: 508451_._13_._peg_._1707

106. isoheptadecanoyl-CDPdiacylglycerol-serine O-phosphatidyltransferase, EC 2.7.8.8
   L-Serine + CDP-1,2-diisoheptadecanoylglycerol → CMP + 2 H+ + Diisoheptadecanoylphosphatidylserine  (cytosol)

107. isoheptadecanoyl-phosphatidylserine decarboxylase, EC 4.1.1.65
   2 H+ + Diisoheptadecanoylphosphatidylserine → CO2 + Diisoheptadecanoylphosphatidylethanolamine  (cytosol)

108. isoheptadecanoyl-phosphatidic acid phosphatase, EC 3.1.3.4
   H2O + 1,2-diisoheptadecanoyl-sn-glycerol 3-phosphate → Phosphate + H+ + 1,2-Diisoheptadecanoyl-sn-glycerol  (cytosol)

109. isoheptadecanoyl-UDP-glucosyltransferase (monoglucosyl)
   UDP-glucose + 1,2-Diisoheptadecanoyl-sn-glycerol → UDP + Monoglucosyl-1,2 diisoheptadecanoylglycerol  (cytosol)

110. isoheptadecanoyl-UDP-glucosyltransferase (diglucosyl)
   UDP-glucose + Monoglucosyl-1,2 diisoheptadecanoylglycerol → UDP + Diglucosyl-1,2 diisoheptadecanoylglycerol  (cytosol)

111. isoheptadecanoyl-lipoteichoic acid synthesis (n=24), linked, unsubstituted, EC 2.7.8.12
   24 CDPglycerol + Diglucosyl-1,2 diisoheptadecanoylglycerol ⇌ 24 CMP + 24 H+ + Isoheptadecanoyllipoteichoic acid (n=24), linked, unsubstituted  (cytosol)
   Genes: 508451_._13_._peg_._1164

112. isoheptadecanoyl-lipoteichoic acid synthesis (n=24), linked, glucose substituted, EC 2.4.1.52
   24 UDP-glucose + Isoheptadecanoyllipoteichoic acid (n=24), linked, unsubstituted ⇌ 24 UDP + Isoheptadecanoyllipoteichoic acid (n=24), linked, glucose substituted  (cytosol)
   Genes: 508451_._13_._peg_._191

113. isoheptadecanoyl-lipoteichoic acid synthesis (n=24), unlinked, D-alanine substituted
   24 ATP + 24 D-Alanine + Isoheptadecanoyllipoteichoic acid (n=24), linked, unsubstituted → 24 PPi + 24 AMP + 48 H+ + Isoheptadecanoyllipoteichoic acid (n=24), linked, D-alanine substituted  (cytosol)
   Genes: 508451_._13_._peg_._1447

114. isoheptadecanoyl-lipoteichoic acid synthesis (n=24), linked, N-acetylglucosamine substituted, EC 2.7.8.-
   24 UDP-N-acetylglucosamine + Isoheptadecanoyllipoteichoic acid (n=24), linked, unsubstituted → 24 UDP + Isoheptadecanoyllipoteichoic acid (n=24), linked, N-acetyl-D-glucosamine  (cytosol)

115. NADH dehydrogenase (menaquinone-8 & 0 protons), EC 1.6.5.3
   NADH + H+ + Menaquinone 8 → NAD + Menaquinol 8  (cytosol)
   Genes: 508451_._13_._peg_._513

116. quinone reductase, EC 1.6.5.2, 1.6.5.3
   NADH + H+ + 2-Demethylmenaquinone 8 → NAD + 2-Demethylmenaquinol 8  (cytosol)
   Genes: 508451_._13_._peg_._513

117. rxn02687, EC 1.1.1.379, 1.2.1.-
   NAD + (R)-Mandelate ⇌ NADH + H+ + Benzoylformate  (cytosol)
   Genes: 508451_._13_._peg_._828

118. 2-Aryl-2-methylmalonate carboxy-lyase, EC 4.1.1.76
   H+ + 2-Aryl-2-methylmalonate ⇌ CO2 + 2-Arylpropionate  (cytosol)
   Genes: 508451_._13_._peg_._806

119. ATP:sedoheptulose 1-phosphotransferase, EC 2.7.1.3
   ATP + Volemulose ⇌ ADP + Sedoheptulose 1-phosphate  (cytosol)
   Genes: 508451_._13_._peg_._1124

120. reduced-riboflavin:NAD+ oxidoreductase, EC 1.5.1.30, 1.5.1.41
   NADH + 2 H+ + Riboflavin ⇌ NAD + Reduced riboflavin  (cytosol)
   Genes: 508451_._13_._peg_._1652

121. NAD kinase (dTTP), EC 2.7.1.23
   NAD + TTP ⇌ NADP + H+ + dTDP  (cytosol)
   Genes: 508451_._13_._peg_._420